AGORA2 Salmonella enterica subsp enterica serovar Enteritidis str CDC 2010K 1795: Vitamin B6 metabolism
Organism: Salmonella enterica subsp enterica serovar Enteritidis str CDC 2010K 1795
13 reactions and 13 genes.

1. pyridoxine 5-phosphate synthase (PDX5PSYN), EC 2.6.99.2
   3-Amino-2-oxopropyl phosphate + 1-deoxy-D-xylulose 5-phosphate => 2 Water + proton + Pyridoxine 5-phosphate + hydrogenphosphate  (cytosol)
   Genes: 886720.3.686.peg

2. Pyridoxine 5-Phosphate Oxidase (PDX5PO), EC 1.4.3.5
   O2 + Pyridoxine 5-phosphate => Hydrogen peroxide + Pyridoxal 5-phosphate  (cytosol)
   Genes: 886720.3.1256.peg

3. Pyridoxal 5-Phosphate Phosphatase (PYDXPP), EC 3.1.3.74
   Water + Pyridoxal 5-phosphate => hydrogenphosphate + Pyridoxal  (cytosol)
   Genes: 886720.3.4065_16.peg or 886720.3.4692_16.peg

4. Pyridoxal Kinase (PYDXK), EC 2.7.1.35
   ATP + Pyridoxal => ADP + proton + Pyridoxal 5-phosphate  (cytosol)
   Genes: 886720.3.1258_11.peg or 886720.3.155_11.peg

5. pyridoxine 5-phosphate oxidase (anaerboic (PDX5PO2), EC 1.4.3.5
   Nicotinamide adenine dinucleotide + Pyridoxine 5-phosphate => proton + Nicotinamide adenine dinucleotide - reduced + Pyridoxal 5-phosphate  (cytosol)

6. Erythronate 4-phosphate (4per) dehydrogenase (PERD), EC 1.1.1.290
   4-Phospho-D-erythronate + Nicotinamide adenine dinucleotide <=> proton + Nicotinamide adenine dinucleotide - reduced + 2-Oxo-3-hydroxy-4-phosphobutanoate  (cytosol)
   Genes: 886720.3.493_3.peg

7. O-Phospho-4-hydroxy-L-threonine:2-oxoglutarate aminotransferase (OHPBAT), EC 2.6.1.52
   L-glutamate + 2-Oxo-3-hydroxy-4-phosphobutanoate <=> 2-Oxoglutarate + O-Phospho-4-hydroxy-L-threonine  (cytosol)
   Genes: 886720.3.4529.peg

8. 4-Hydroxy-L-threonine synthase (4HTHRS), EC 4.2.3.1
   Water + O-Phospho-4-hydroxy-L-threonine => 4-Hydroxy-L-threonine + hydrogenphosphate  (cytosol)
   Genes: SEEE1795_RS39645

9. NAD-dependent threonine 4-phosphate dehydrogenase (PHTHRDH), EC 1.1.1.262
   Nicotinamide adenine dinucleotide + O-Phospho-4-hydroxy-L-threonine <=> 2-Amino-3-oxo-4-phosphonooxybutyrate + proton + Nicotinamide adenine dinucleotide - reduced  (cytosol)
   Genes: 886720.3.888_6.peg

10. Pyridoxine biosynthesis glutamine amidotransferase (PLPS), EC 2.4.2.-
   Glyceraldehyde 3-phosphate + L-glutamine + D-ribulose 5-phosphate(2-) => L-glutamate + 3 Water + proton + hydrogenphosphate + Pyridoxal 5-phosphate  (cytosol)

11. Pyridoxamine Kinase (PYDAMK), EC 2.7.1.35
   ATP + Pyridoxamine => ADP + proton + Pyridoxamine 5-phosphate  (cytosol)
   Genes: SEEE1795_RS24720 or SEEE1795_RS29910

12. Pyridoxamine 5-Phosphate Oxidase (PYAM5POr), EC 1.4.3.5
   Water + O2 + Pyridoxamine 5-phosphate => Hydrogen peroxide + Ammonium + Pyridoxal 5-phosphate  (cytosol)
   Genes: SEEE1795_RS29900

13. Pyridoxine Kinase (PYDXNK), EC 2.7.1.35
   ATP + Pyridoxine => ADP + proton + Pyridoxine 5-phosphate  (cytosol)
   Genes: SEEE1795_RS24720 or SEEE1795_RS29910